One subsystem of Path2Models BMID000000140853, a genome-scale metabolic model of Solibacter usitatus (strain Ellin6076): 2 reactions and 2 genes.
The model assigns no subsystems; reactions are grouped by the KEGG pathway of their KEGG reaction, so a group may be only a fragment of its pathway. Arrows are two-way because the pipeline did not curate directions.

reaction | equation | compartment | EC | gene rule | PMID
farnesyl-diphosphate:farnesyl-diphosphate farnesyltransferase | 2 Farnesyl diphosphate ⇌ diphosphate(3-) + presqualene diphosphate | intracellular | 2.5.1.-, 2.5.1.103, 2.5.1.21, 2.5.1.96 | MetaCyc_GHSK_1277_MONOMER or MetaCyc_GHSK_1278_MONOMER | -
presqualene-diphosphate diphosphate-lyase (reducing, squalene-forming) | H(+) + presqualene diphosphate + NADPH ⇌ diphosphate(3-) + squalene + NADP(+) | intracellular | 1.3.1.-, 1.3.1.96, 2.5.1.21 | MetaCyc_GHSK_1277_MONOMER or MetaCyc_GHSK_1278_MONOMER | -

Subsystem: Steroid biosynthesis